Model Exported from COBRA Toolbox (Ampholyt/ppa-yli-comparison): Transport, Extracellular
Organism: Yarrowia lipolytica CLIB122
143 reactions and 43 genes.

1. 4-Hydroxybenzoate transport
   4-Hydroxybenzoate [extracellular] ⇌ 4-Hydroxybenzoate [cytoplasm]

2. cellobiose transport
   Cellobiose [extracellular] ⇌ Cellobiose [cytoplasm]

3. iron (II) transport
   Fe2+ [extracellular] → Fe2+ [cytoplasm]

4. D-galactose transport in via proton symport
   H+ [extracellular] + D-Galactose [extracellular] → H+ [cytoplasm] + D-Galactose [cytoplasm]

5. Glycoaldehydye reversible transport
   Glycolaldehyde [extracellular] ⇌ Glycolaldehyde [cytoplasm]
   Genes: YALI0F19184g and YALI0C16522g

6. D-mannose transport in via proton symport
   H+ [extracellular] + D-Mannose [extracellular] → H+ [cytoplasm] + D-Mannose [cytoplasm]
   Genes: YALI0F00462g

7. Cellulose transport
   Cellulose [extracellular] ⇌ Cellulose [cytoplasm]
   Genes: YALI0F19184g

8. ribose transport in via proton symporter
   H+ [extracellular] + D-Ribose [extracellular] → H+ [cytoplasm] + D-Ribose [cytoplasm]

9. sulfate irreversible uniport
   Sulfate [extracellular] → Sulfate [cytoplasm]

10. sucrose transport in via proton symport
   H+ [extracellular] + Sucrose [extracellular] → H+ [cytoplasm] + Sucrose [cytoplasm]
   Genes: YALI0F23023g and YALI0B17930g

11. taurine transport
   Taurine [cytoplasm] ⇌ Taurine [extracellular]

12. Thiamine transport in via proton symport
   H+ [extracellular] + Thiamine [extracellular] → H+ [cytoplasm] + Thiamine [cytoplasm]

13. thymidine transport in via proton symport
   H+ [extracellular] + Thymidine [extracellular] → H+ [cytoplasm] + Thymidine [cytoplasm]
   Genes: YALI0D05621g

14. D-Xylulose transport
   D-Xylulose [extracellular] → D-Xylulose [cytoplasm]

15. L-carnitine reversible transport
   Carnitine [extracellular] ⇌ Carnitine [cytoplasm]

16. L-isoleucine reversible transport via proton symport
   H+ [extracellular] + L-Isoleucine [extracellular] ⇌ H+ [cytoplasm] + L-Isoleucine [cytoplasm]
   Genes: YALI0D11374g

17. L-leucine reversible transport via proton symport
   H+ [extracellular] + L-Leucine [extracellular] ⇌ H+ [cytoplasm] + L-Leucine [cytoplasm]

18. o2 transport (diffusion)
   Oxygen [extracellular] ⇌ Oxygen [cytoplasm]

19. L-valine reversible transport via proton symport
   H+ [extracellular] + L-Valine [extracellular] ⇌ H+ [cytoplasm] + L-Valine [cytoplasm]

20. fatty acid transport
   Tetradecanoic acid [extracellular] ⇌ Tetradecanoic acid [cytoplasm]

21. succinate transport via proton symport
   H+ [cytoplasm] + Succinate [cytoplasm] ⇌ H+ [extracellular] + Succinate [extracellular]
   Genes: YALI0B03344g and YALI0E34672g

22. riboflavin transport in via proton symport
   H+ [extracellular] + Riboflavin [extracellular] → H+ [cytoplasm] + Riboflavin [cytoplasm]
   Genes: YALI0B03344g

23. phosphate reversible transport via symport
   H+ [extracellular] + Orthophosphate [extracellular] ⇌ H+ [cytoplasm] + Orthophosphate [cytoplasm]

24. orntithine reversible transport in via proton symport
   H+ [extracellular] + L-Ornithine [extracellular] ⇌ H+ [cytoplasm] + L-Ornithine [cytoplasm]
   Genes: YALI0C05753g

25. Octadecynoate (n-C18:2) transport in via uniport
   octadecadienoate (n-C18:2) [extracellular] → octadecadienoate (n-C18:2) [cytoplasm]
   Genes: YALI0D06798g

26. Octadecanoate (n-C18:0) transport in via uniport
   Octadecanoic acid [extracellular] → Octadecanoic acid [cytoplasm]

27. Octadecenoate (n-C18:1) transport in via uniport
   octadecenoate [extracellular] → octadecenoate [cytoplasm]

28. Oxaloacetate transport
   Oxaloacetate [cytoplasm] ⇌ Oxaloacetate [extracellular]

29. nmntp
   H+ [extracellular] + Nicotinamide D-ribonucleotide [extracellular] → H+ [cytoplasm] + Nicotinamide D-ribonucleotide [cytoplasm]
   Genes: YALI0E04048g

30. ammonia reversible transport
   NH3 [extracellular] ⇌ NH3 [cytoplasm]

31. L-malate reversible transport via proton symport
   H+ [extracellular] + (S)-Malate [extracellular] ⇌ H+ [cytoplasm] + (S)-Malate [cytoplasm]

32. alpha-ketoglutarate/malate transporter
   2-Oxoglutarate [cytoplasm] + (S)-Malate [extracellular] ⇌ (S)-Malate [cytoplasm] + 2-Oxoglutarate [extracellular]

33. 2-oxoglutarate reversible transport via symport
   H+ [extracellular] + 2-Oxoglutarate [extracellular] ⇌ 2-Oxoglutarate [cytoplasm] + H+ [cytoplasm]
   Genes: YALI0C19195g

34. D-lactate transport via proton symport
   H+ [extracellular] + (R)-Lactate [extracellular] ⇌ H+ [cytoplasm] + (R)-Lactate [cytoplasm]
   Genes: YALI0B03344g

35. Hexadecanoate (n-C16:0) transport in via uniport
   Hexadecanoic acid [extracellular] → Hexadecanoic acid [cytoplasm]

36. hexadecenoate (n-C16:1) transport in via uniport
   (9Z)-Hexadecenoic acid [extracellular] → (9Z)-Hexadecenoic acid [cytoplasm]

37. H2O transport via diffusion
   H2O [extracellular] ⇌ H2O [cytoplasm]

38. glycine reversible transport via proton symport
   H+ [extracellular] + Glycine [extracellular] ⇌ H+ [cytoplasm] + Glycine [cytoplasm]

39. glyoxylate transport
   Glyoxylate [cytoplasm] ⇌ Glyoxylate [extracellular]

40. L-glutamate transport via proton symport, reversible
   H+ [extracellular] + L-Glutamate [extracellular] ⇌ H+ [cytoplasm] + L-Glutamate [cytoplasm]

41. fumarate reversible transport via symport
   H+ [extracellular] + Fumarate [extracellular] ⇌ H+ [cytoplasm] + Fumarate [cytoplasm]
   Genes: YALI0D26147g

42. CO2 transporter via diffusion
   CO2 [extracellular] ⇌ CO2 [cytoplasm]
   Genes: YALI0F15433g

43. citrate reversible transport via symport
   H+ [extracellular] + Citrate [extracellular] ⇌ H+ [cytoplasm] + Citrate [cytoplasm]
   Genes: YALI0F05500g

44. S-adenosyl-L-methionine transport in via proton symport
   H+ [extracellular] + S-Adenosyl-L-methionine [extracellular] → H+ [cytoplasm] + S-Adenosyl-L-methionine [cytoplasm]
   Genes: YALI0F19712g and YALI0A10659g

45. acetaldehyde reversible transport
   Acetaldehyde [extracellular] ⇌ Acetaldehyde [cytoplasm]

46. acetate transporter
   Acetate [extracellular] ⇌ Acetate [cytoplasm]

47. 5-Aminolevulinate transport in via proton symport
   H+ [extracellular] + 5-Aminolevulinate [extracellular] → H+ [cytoplasm] + 5-Aminolevulinate [cytoplasm]

48. 4-Aminobenzoate mitochondrial transport via diffusion
   4-Aminobenzoate [cytoplasm] ⇌ 4-Aminobenzoate [extracellular]

49. 3mop reversible trasport
   (S)-3-Methyl-2-oxopentanoic acid [extracellular] ⇌ (S)-3-Methyl-2-oxopentanoic acid [cytoplasm]

50. 2-Isopropylmalate transport, diffusion
   alpha-Isopropylmalate [cytoplasm] ⇌ alpha-Isopropylmalate [extracellular]

51. 4-aminobutyrate reversible transport in via proton symport
   H+ [extracellular] + 4-Aminobutanoate [extracellular] ⇌ H+ [cytoplasm] + 4-Aminobutanoate [cytoplasm]

52. adenine transport in via proton symport
   H+ [extracellular] + Adenine [extracellular] → H+ [cytoplasm] + Adenine [cytoplasm]
   Genes: YALI0B09537g and YALI0A19558g

53. adenosine transport in via proton symport
   H+ [extracellular] + Adenosine [extracellular] → H+ [cytoplasm] + Adenosine [cytoplasm]
   Genes: YALI0D07392g and YALI0F30569g

54. L-alanine reversible transport via proton symport
   H+ [extracellular] + L-Alanine [extracellular] ⇌ H+ [cytoplasm] + L-Alanine [cytoplasm]
   Genes: YALI0C23342g

55. allantoin irreversible uniport
   (S)(+)-Allantoin [extracellular] → (S)(+)-Allantoin [cytoplasm]
   Genes: YALI0C00451g and YALI0B16522g and YALI0F19866g and YALI0B09537g

56. allantoate irreversible uniport
   Allantoate [extracellular] → Allantoate [cytoplasm]
   Genes: YALI0D05621g

57. L-arganine reversible transport via proton symport
   H+ [extracellular] + L-Arginine [extracellular] ⇌ H+ [cytoplasm] + L-Arginine [cytoplasm]
   Genes: YALI0C13574g

58. L-asparagine reversible transport via proton symport
   H+ [extracellular] + L-Asparagine [extracellular] ⇌ H+ [cytoplasm] + L-Asparagine [cytoplasm]
   Genes: YALI0B19338g and YALI0B16522g and YALI0B19338g

59. choline transport via proton symport
   H+ [extracellular] + Choline [extracellular] → H+ [cytoplasm] + Choline [cytoplasm]
   Genes: YALI0C00451g and YALI0F19866g and YALI0B16522g

60. cytosine transport in via proton symport
   H+ [extracellular] + Cytosine [extracellular] → H+ [cytoplasm] + Cytosine [cytoplasm]
   Genes: YALI0A18183g

61. L-cysteine reversible transport via proton symport
   H+ [extracellular] + L-Cysteine [extracellular] ⇌ H+ [cytoplasm] + L-Cysteine [cytoplasm]
   Genes: YALI0D07392g and YALI0F30569g

62. cytidine transport in via proton symport
   H+ [extracellular] + Cytidine [extracellular] → H+ [cytoplasm] + Cytidine [cytoplasm]
   Genes: YALI0B16522g

63. deoxyadenosine transport in via proton symport
   H+ [extracellular] + Deoxyadenosine [extracellular] → H+ [cytoplasm] + Deoxyadenosine [cytoplasm]
   Genes: YALI0C23342g

64. ergosterol reversible transport
   Ergosterol [extracellular] ⇌ Ergosterol [cytoplasm]

65. deoxycytidine transport in via proton symport
   H+ [extracellular] + Deoxycytidine [extracellular] → H+ [cytoplasm] + Deoxycytidine [cytoplasm]

66. deoxyguanosine transport in via proton symport
   H+ [extracellular] + Deoxyguanosine [extracellular] → H+ [cytoplasm] + Deoxyguanosine [cytoplasm]

67. deoxyinosine transport in via proton symport
   H+ [extracellular] + Deoxyinosine [extracellular] → H+ [cytoplasm] + Deoxyinosine [cytoplasm]

68. dTTP reversible uniport
   dTTP [extracellular] ⇌ dTTP [cytoplasm]

69. deoxyuridine transport in via proton symport
   H+ [extracellular] + Deoxyuridine [extracellular] → H+ [cytoplasm] + Deoxyuridine [cytoplasm]

70. episterol reversible transport
   Episterol [extracellular] ⇌ Episterol [cytoplasm]

71. ethanolamine transport via diffusion (extracellular)
   Ethanolamine [extracellular] ⇌ Ethanolamine [cytoplasm]
   Genes: YALI0F17996g

72. fecosterol reversible transport
   Fecosterol [extracellular] ⇌ Fecosterol [cytoplasm]

73. formate transport via diffusion
   Formate [extracellular] ⇌ Formate [cytoplasm]
   Genes: YALI0F17996g

74. D-fructose transport in via proton symport
   H+ [extracellular] + beta-D-Fructose [extracellular] → H+ [cytoplasm] + beta-D-Fructose [cytoplasm]

75. glycero-3-phosphocholine transport (extracellular to cytosol)
   sn-glycero-3-Phosphocholine [extracellular] ⇌ sn-glycero-3-Phosphocholine [cytoplasm]
   Genes: YALI0F19184g

76. L-glutamine reversible transport via proton symport
   H+ [extracellular] + L-Glutamine [extracellular] ⇌ L-Glutamine [cytoplasm] + H+ [cytoplasm]
   Genes: YALI0D08382g

77. guanosine transport in via proton symport
   H+ [extracellular] + Guanosine [extracellular] → H+ [cytoplasm] + Guanosine [cytoplasm]
   Genes: YALI0C00451g and YALI0F19866g and YALI0B16522g

78. oxidized glutathione irreversible uniport
   Glutathione disulfide [extracellular] → Glutathione disulfide [cytoplasm]

79. glutathione transport
   Glutathione [extracellular] → Glutathione [cytoplasm]

80. guanine reversible transport via proton symport
   H+ [extracellular] + Guanine [extracellular] ⇌ H+ [cytoplasm] + Guanine [cytoplasm]
   Genes: YALI0C22616g

81. L-histidine reversible transport via proton symport
   H+ [extracellular] + L-Histidine [extracellular] ⇌ H+ [cytoplasm] + L-Histidine [cytoplasm]
   Genes: YALI0D07392g and YALI0F30569g

82. Indoleacetaldehyde transport (extracellular)
   Indole-3-acetaldehyde [cytoplasm] ⇌ Indole-3-acetaldehyde [extracellular]
   Genes: YALI0F19866g and YALI0B16522g

83. inosine transport in via proton symport
   H+ [extracellular] + Inosine [extracellular] → H+ [cytoplasm] + Inosine [cytoplasm]

84. inositol transport in via proton symport
   H+ [extracellular] + myo-Inositol [extracellular] → H+ [cytoplasm] + myo-Inositol [cytoplasm]

85. lanosterol reversible transport
   Lanosterol [extracellular] ⇌ Lanosterol [cytoplasm]
   Genes: YALI0F23903g

86. L-methionine reversible transport via proton symport
   H+ [extracellular] + L-Methionine [extracellular] ⇌ H+ [cytoplasm] + L-Methionine [cytoplasm]
   Genes: YALI0F17996g

87. Nicotinic acid transport
   Nicotinate [extracellular] ⇌ Nicotinate [cytoplasm]
   Genes: YALI0F25795g and YALI0F19866g and YALI0B16522g

88. L-lysine reversible transport via proton symport
   H+ [extracellular] + L-Lysine [extracellular] ⇌ H+ [cytoplasm] + L-Lysine [cytoplasm]
   Genes: YALI0E20471g

89. Phenylacetaldehyde transport (extracellular)
   Phenylacetaldehyde [cytoplasm] ⇌ Phenylacetaldehyde [extracellular]
   Genes: YALI0B16522g and YALI0B19338g

90. PAP reversible uniport
   Adenosine 3,5-bisphosphate [extracellular] ⇌ Adenosine 3,5-bisphosphate [cytoplasm]

91. Pantothenate reversible transport via proton symport
   H+ [extracellular] + Pantothenate [extracellular] ⇌ H+ [cytoplasm] + Pantothenate [cytoplasm]

92. L-serine reversible transport via proton symport
   H+ [extracellular] + L-Serine [extracellular] ⇌ H+ [cytoplasm] + L-Serine [cytoplasm]
   Genes: YALI0A18183g

93. sulfite transport (efflux, cytosol to extracellular)
   Sulfite [cytoplasm] → Sulfite [extracellular]
   Genes: YALI0C00451g and YALI0F19866g and YALI0B16522g and YALI0E20713g

94. L-threonine reversible transport via proton symport
   H+ [extracellular] + L-Threonine [extracellular] ⇌ H+ [cytoplasm] + L-Threonine [cytoplasm]
   Genes: YALI0A18183g

95. trehalose transport in via proton symporter
   H+ [extracellular] + alpha,alpha-Trehalose [extracellular] → H+ [cytoplasm] + alpha,alpha-Trehalose [cytoplasm]
   Genes: YALI0F19866g and YALI0B16522g

96. L-tryptophan reversible transport via proton symport
   H+ [extracellular] + L-Tryptophan [extracellular] ⇌ H+ [cytoplasm] + L-Tryptophan [cytoplasm]

97. uracil transport in via proton symport
   H+ [extracellular] + Uracil [extracellular] → H+ [cytoplasm] + Uracil [cytoplasm]
   Genes: YALI0B16522g

98. urea reversible transport via proton symport (2 H+)
   2 H+ [extracellular] + Urea [extracellular] ⇌ 2 H+ [cytoplasm] + Urea [cytoplasm]
   Genes: YALI0D05621g

99. uridine transport in via proton symport
   H+ [extracellular] + Uridine [extracellular] → H+ [cytoplasm] + Uridine [cytoplasm]
   Genes: YALI0B04202g

100. xanthosine transport in via proton symport
   H+ [extracellular] + Xanthosine [extracellular] → H+ [cytoplasm] + Xanthosine [cytoplasm]
   Genes: YALI0C23342g and YALI0D05621g

101. zymosterol reversible transport
   Zymosterol [extracellular] ⇌ Zymosterol [cytoplasm]

102. ethanol reversible transport
   Ethanol [extracellular] ⇌ Ethanol [cytoplasm]
   Genes: YALI0F17996g

103. D-sorbitol transport via passive diffusion
   D-Sorbitol [extracellular] ⇌ D-Sorbitol [cytoplasm]

104. D-glucosamine reversible uniport
   M00322 [extracellular] ⇌ D-Glucosamine [cytoplasm]

105. D-glucose transport (uniport)
   alpha-D-Glucose [extracellular] → alpha-D-Glucose [cytoplasm]

106. hypoxanthine reversible transport via proton symport
   H+ [extracellular] + Hypoxanthine [extracellular] ⇌ H+ [cytoplasm] + Hypoxanthine [cytoplasm]
   Genes: YALI0F19184g

107. L-lactate reversible transport via proton symport
   H+ [extracellular] + (S)-Lactate [extracellular] ⇌ H+ [cytoplasm] + (S)-Lactate [cytoplasm]

108. L-aspartate reversible transport via proton symport
   H+ [extracellular] + L-Aspartate [extracellular] ⇌ H+ [cytoplasm] + L-Aspartate [cytoplasm]

109. NADP transporter
   NADP+ [cytoplasm] ⇌ NADP+ [extracellular]
   Genes: YALI0C00451g and YALI0E20713g and YALI0B16522g

110. L-phenylalanine reversible transport via proton symport
   H+ [extracellular] + L-Phenylalanine [extracellular] ⇌ H+ [cytoplasm] + L-Phenylalanine [cytoplasm]

111. L-proline reversible transport via proton symport
   H+ [extracellular] + L-Proline [extracellular] ⇌ H+ [cytoplasm] + L-Proline [cytoplasm]
   Genes: YALI0B16522g and YALI0F19866g

112. spermine transport via proton antiport irreversible
   H+ [cytoplasm] + Spermine [extracellular] → Spermine [cytoplasm] + H+ [extracellular]
   Genes: YALI0B09537g and YALI0B16522g

113. L-tyrosine reversible transport via proton symport
   H+ [extracellular] + L-Tyrosine [extracellular] ⇌ H+ [cytoplasm] + L-Tyrosine [cytoplasm]
   Genes: YALI0F07062g and YALI0F13739g and YALI0B21142g

114. xanthine reversible transport
   Xanthine [extracellular] ⇌ Xanthine [cytoplasm]
   Genes: YALI0B16522g and YALI0F19866g

115. Pyridoxine transport
   Pyridoxine [extracellular] ⇌ Pyridoxine [cytoplasm]

116. tetradecenoate (n-C14:1) transport
   tetradecenoate [extracellular] ⇌ tetradecenoate [cytoplasm]

117. Propionate (n-C3:0) transport
   Propanoate [extracellular] ⇌ Propanoate [cytoplasm]

118. Decanoate (n-C10:0) transport
   Decanoic acid [extracellular] ⇌ Decanoic acid [cytoplasm]

119. Dodecanoate (n-C12:0) transport
   Dodecanoic acid [extracellular] ⇌ Dodecanoic acid [cytoplasm]

120. octanoate (n-C8:0) transport
   Octanoic acid [extracellular] ⇌ Octanoic acid [cytoplasm]

121. thmpp transport
   Thiamin diphosphate [extracellular] ⇌ Thiamin diphosphate [cytoplasm]

122. N-acetyl-D-glucosamine excelluar to cytolysm
   N-Acetyl-D-glucosamine [extracellular] → N-Acetyl-D-glucosamine [cytoplasm]

123. D-Mannitol transport
   D-Mannitol [extracellular] ⇌ D-Mannitol [cytoplasm]

124. (R)-Mevalonate transport
   (R)-Mevalonate [extracellular] ⇌ (R)-Mevalonate [cytoplasm]

125. 7,8-Diaminononanoate transport
   7,8-diaminononanoate [extracellular] ⇌ 7,8-diaminononanoate [cytoplasm]

126. 8-Amino-7-oxononanoate transport
   H+ [extracellular] + 8-amino-7-oxononanoate [extracellular] ⇌ H+ [cytoplasm] + 8-amino-7-oxononanoate [cytoplasm]

127. ADP transport, cytoplasm-cell envelope
   ADP [extracellular] ⇌ ADP [cytoplasm]

128. ATP transport, cytoplasm-cell envelope
   ATP [extracellular] ⇌ ATP [cytoplasm]

129. Biotin uptake
   Biotin [extracellular] ⇌ Biotin [cytoplasm]

130. Folate transport
   Folate [extracellular] ⇌ Folate [cytoplasm]

131. L-Homoserine transport
   L-Homoserine [extracellular] ⇌ L-Homoserine [cytoplasm]

132. Maltose transport
   Maltose [extracellular] ⇌ Maltose [cytoplasm]

133. Thymine transport
   Thymine [extracellular] ⇌ Thymine [cytoplasm]

134. Xylitol transport
   Xylitol [extracellular] ⇌ Xylitol [cytoplasm]

135. Quinone transport
   Quinone [extracellular] ⇌ Quinone [cytoplasm]

136. glycerol transport via symport
   H+ [extracellular] + Glycerol [extracellular] → H+ [cytoplasm] + Glycerol [cytoplasm]

137. glycerol transport via channel
   Glycerol [cytoplasm] ⇌ Glycerol [extracellular]
   Genes: YALI0E30283g

138. Pyruvate exchange, diffusion
   Pyruvate [cytoplasm] → Pyruvate [extracellular]

139. pyruvate transport in via proton symport
   H+ [extracellular] + Pyruvate [extracellular] → H+ [cytoplasm] + Pyruvate [cytoplasm]

140. putrescine transport in via proton antiport, irreversible
   H+ [cytoplasm] + Putrescine [extracellular] → Putrescine [cytoplasm] + H+ [extracellular]
   Genes: YALI0F06842g

141. putrescine excretion (cytosol to extracellular)
   Putrescine [cytoplasm] → Putrescine [extracellular]
   Genes: YALI0F07062g and YALI0F13739g

142. spermidine transport in via proton antiport
   H+ [cytoplasm] + Spermidine [extracellular] → Spermidine [cytoplasm] + H+ [extracellular]
   Genes: YALI0E24167g

143. spermidine excretion (cytosol to extracellular)
   Spermidine [cytoplasm] → Spermidine [extracellular]
   Genes: YALI0F07062g and YALI0F13739g